Aminosugar metabolism in Salmonella enterica subsp enterica serovar Enteritidis str CDC 2010K 1725
Subsystem of AGORA2 Salmonella enterica subsp enterica serovar Enteritidis str CDC 2010K 1725, a genome-scale metabolic model of Salmonella enterica subsp enterica serovar Enteritidis str CDC 2010K 1725, version 2.01. It holds 16 reactions and 16 genes.

reaction | equation | compartment | EC | gene rule | PMID
ACGAMK: N-Acetylglucosamine Kinase | N-acetyl-D-glucosamine + ATP => N-acetyl-D-glucosamine 6-phosphate(2-) + ADP + proton | cytosol | 2.7.1.59 | - | -
AGDC: N-Acetylglucosamine-6-Phosphate Deacetylase | N-acetyl-D-glucosamine 6-phosphate(2-) + Water => Acetate + D-Glucosamine 6-phosphate | cytosol | 3.5.1.25 | SEEE1725_RS39050 | -
G6PDA: Glucosamine-6-Phosphate Deaminase | D-Glucosamine 6-phosphate + Water => D-Fructose 6-phosphate + Ammonium | cytosol | 3.5.99.6 | SEEE1725_RS39045 | -
GF6PTA: Glutamine-Fructose-6-Phosphate Transaminase | D-Fructose 6-phosphate + L-glutamine => D-Glucosamine 6-phosphate + L-glutamate | cytosol | 2.6.1.16 | 886726.3.1672.peg or 886726.3.3930.peg | -
AMANAPEr: N-acetylmannosamine 6-phosphate epimerase | N-acetyl-D-mannosamine 6-phosphate(2-) <=> N-acetyl-D-glucosamine 6-phosphate(2-) | cytosol | 5.1.3.9 | SEEE1725_RS32650 or SEEE1725_RS43190 | -
ACNML: N-Acetylneuraminate lyase | N-acetylneuraminate => N-acetyl-D-mannosamine + Pyruvate | cytosol | 4.1.3.3 | SEEE1725_RS43180 | -
AMANK: N-Acetyl-D-Mannosamine Kinase | N-acetyl-D-mannosamine + ATP => N-acetyl-D-mannosamine 6-phosphate(2-) + ADP + proton | cytosol | 2.7.1.60 | SEEE1725_RS43195 | -
UAG2EMA: UDP-N-acetyl-D-glucosamine 2-epimerase (Hydrolysis) | Water + UDP-N-acetyl-alpha-D-glucosamine(2-) <=> N-acetyl-D-mannosamine + proton + UDP | cytosol | 3.2.1.183, 5.1.3.14, 5.1.3.7 | SEEE1725_RS42725 | -
CDPGHL: CDPglucose 4,6-hydro-lyase | CDPglucose => CDP-4-dehydro-6-deoxy-D-glucose + Water | cytosol | 4.2.1.45 | SEEE1725_RS37850 | -
HEX10: Hexokinase (D-Glucosamine:ATP) | ATP + D-Glucosamine => ADP + D-Glucosamine 6-phosphate + proton | cytosol | 2.7.1.1, 2.7.1.8 | - | -
UAGDP: UDP-N-Acetylglucosamine Diphosphorylase | N-Acetyl-D-glucosamine 1-phosphate + proton + UTP => Diphosphate + UDP-N-acetyl-alpha-D-glucosamine(2-) | cytosol | 2.7.7.23 | 886726.3.3931_5_4.peg | -
UAG2E: UDP-N-acetylglucosamine 2-epimerase | UDP-N-acetyl-alpha-D-glucosamine(2-) <=> UDP-N-acetyl-D-mannosamine | cytosol | 5.1.3.14 | SEEE1725_RS42725 | -
UACMAMO: UDP-N-acetyl-D-mannosamine oxidoreductase | Water + 2 Nicotinamide adenine dinucleotide + UDP-N-acetyl-D-mannosamine => 3 proton + 2 Nicotinamide adenine dinucleotide - reduced + UDP-N-acetyl-D-mannosaminouronate | cytosol | 1.1.1.336 | SEEE1725_RS42730 | -
UAG4E: UDP-N-Acetylglucosamine 4-Epimerase | UDP-N-acetyl-alpha-D-glucosamine(2-) <=> UDP-N-acetyl-D-galactosamine(2-) | cytosol | 5.1.3.7 | SEEE1725_RS26390 or (SEEE1725_RS26390 or SEEE1725_RS37840) | -
UAGAAT: UDP-N-acetylglucosamine acyltransferase | (R)-3-Hydroxytetradecanoyl-[acyl-carrier protein] + UDP-N-acetyl-alpha-D-glucosamine(2-) <=> acyl carrier protein + UDP-3-O-(3-hydroxytetradecanoyl)-N-acetylglucosamine | cytosol | 2.3.1.129 | SEEE1725_RS39195 | -
UAGCVT_r: UDP-N-acetylglucosamine 1-carboxyvinyltransferase (EC 2.5.1.7) | Phosphoenolpyruvate + UDP-N-acetyl-alpha-D-glucosamine(2-) <=> hydrogenphosphate + UDP-N-acetyl-3-O-(1-carboxyvinyl)-D-glucosamine | cytosol | 2.5.1.7 | SEEE1725_RS43340 | -